126385.6 (emmamglass/ProbioticsAndWomensHealth): D-Glutamine and D-glutamate metabolism
Organism: Providencia alcalifaciens
4 reactions and 7 genes.
The model file names no subsystems; reactions are grouped by the subsystem or pathway that their identifiers have in BiGG, VMH, KEGG or MetaCyc, so a group may be only a fragment of its pathway.
Identifiers like fto:X557_09730 are KEGG genes, often of other species, which seem to stand in for this genome's matching genes.

1. D-Glutamine amidohydrolase (rxn01153_c), EC 3.5.1.2, 3.5.1.35, 3.5.1.38
   D-Glutamine + H2O -> D-Glutamate + NH3  (cytosol)
   Genes: fto:X557_09730 or hht:F506_08165 or pala:CO695_00510

2. UDP-N-acetylmuramoyl-L-alanine:D-glutamate ligase(ADP-forming) (rxn02008_c), EC 6.3.2.9
   UDP-N-acetylmuramoyl-L-alanine + ATP + D-Glutamate -> UDP-N-acetylmuramoyl-L-alanyl-D-glutamate + ADP + Phosphate + H+  (cytosol)
   Genes: pala:CO695_09970

3. Glutamate Racemase (rxn00193_c), EC 5.1.1.3
   L-Glutamate <-> D-Glutamate  (cytosol)
   Genes: pala:CO695_05315

4. UDP-N-acetylmuramate:L-alanine ligase (ADP-forming) (rxn02286_c), EC 6.3.2.8
   ATP + L-Alanine + UDP-MurNAc -> ADP + Phosphate + H+ + UDP-N-acetylmuramoyl-L-alanine  (cytosol)
   Genes: pala:CO695_09985 or aad:TC41_1925

Genes: fto:X557_09730, hht:F506_08165, pala:CO695_00510, pala:CO695_09970, pala:CO695_09985, aad:TC41_1925, pala:CO695_05315